One subsystem of AGORA2 Streptococcus agalactiae PR06, a genome-scale metabolic model of Streptococcus agalactiae PR06, version 2.01: 3 reactions and 5 genes.

1. geranial:NAD+ oxidoreductase
   H2O + NAD+ + trans-Citral <-> Geranic acid + 2 H+ + NADH  (cytosol)
   Genes: G423_RS0108645 or WP_000542450.1

2. 3-hydroxy-5-methylhex-4-enoyl-CoA:NAD+ oxidoreductase
   3-Hydroxy-5-methylhex-4-enoyl-CoA + NAD+ <-> 5-Methyl-3-oxo-4-hexenoyl-CoA + H+ + NADH  (cytosol)
   Genes: G423_RS0103210

3. 3-hydroxy-3-(4-methylpent-3-en-1-yl)glutaryl-CoA acetate-lyase
   3-Hydroxy-3-(4-methylpent-3-en-1-yl)glutaryl-CoA <-> 7-Methyl-3-oxo-6-octenoyl-CoA + Acetate  (cytosol)
   Genes: G423_RS0108995 or WP_000654092.1

Subsystem: Geraniol degradation